GCA_051201525.1 (dienerlab/2026_strain_course): UMP biosynthesis I
Organism: an organism or community that the file does not name
8 reactions and 6 genes.

- H2O + 2 ATP + L-Glutamine + H2CO3 => Phosphate + 2 H+ + 2 ADP + L-Glutamate + Carbamoylphosphate in the cytosol. hydrogen-carbonate:L-glutamine amido-ligase (ADP-forming, carbamate-phosphorylating) (EC 6.3.5.5), encoded by CP170812_1_719 and CP170812_1_720.
- Carbamoylphosphate + L-Aspartate <=> Phosphate + H+ + N-Carbamoyl-L-aspartate in the cytosol. Carbamoyl-phosphate:L-aspartate carbamoyltransferase (EC 2.1.3.2), encoded by CP170812_1_1906.
- H2O + S-Dihydroorotate <=> H+ + N-Carbamoyl-L-aspartate in the cytosol. (S)-Dihydroorotate amidohydrolase (EC 3.5.2.3), encoded by CP170812_1_714.
- 2 ATP + NH3 + H2CO3 => Phosphate + 2 H+ + 2 ADP + Carbamoylphosphate in the cytosol. rxn07456 (EC 6.3.5.5), encoded by CP170812_1_719 and CP170812_1_720.
- S-Dihydroorotate + Ubiquinone-8 => Orotate + Ubiquinol-8 in the cytosol. (S)-dihydroorotate:quinone oxidoreductase (EC 1.3.98.1), no gene assigned.
- PRPP + Orotate => PPi + H+ + Orotidylic acid in the cytosol. Orotidine-5'-phosphate:diphosphate phospho-alpha-D-ribosyl-transferase (EC 2.4.2.10), encoded by CP170812_1_718.
- H+ + Orotidylic acid => CO2 + UMP in the cytosol. orotidine-5'-phosphate carboxy-lyase (UMP-forming) (EC 4.1.1.23), encoded by CP170812_1_715.
- PRPP + 5-FU => PPi + 5-Fluorouridine monophosphate in the cytosol. 5-fluorouridine monophosphate:diphosphate phospho-alpha-D-ribosyl-transferase (EC 2.4.2.10), encoded by CP170812_1_718.